Lipopolysaccharide biosynthesis - Agrobacterium sp. RAC06
KEGG pathway agc00540
Organism: Agrobacterium sp. RAC06 (Prokaryotes > Bacteria > Alphaproteobacteria > Agrobacterium)
The steps and any description are KEGG's general ones. This genome's genes are matched to them by orthology.
Class: Metabolism > Glycan biosynthesis and metabolism

Lipopolysaccharide (LPS) is the major component of the outer membrane of Gram-negative bacteria consisting of three domains: a hydrophobic anchor called lipid A, a non-repeating core oligosaccharide (OS) and a repetitive glycan polymer called O-antigen or O-polysaccharide (O-PS). The enzymes for the biosynthesis of lipid A are well conserved among Gram-negative bacterial species. The core OS connecting lipid A with O-antigen is divided into inner and outer parts. Five core types, K-12 and R1-R4, are identified in Escherichia coli, with the common inner part composed of Kdo (ketodeoxyoctulosonic acid) and Hep (heptose) residues and the outer part made of various sugar residues. O-antigen is the most variable part used for serotyping of pathogenic Escherichia coli, where about 170 types are known. All three domains are involved in toxicity, pathogenicity, antimicrobial resistance and other activities.

KDO2-lipid A biosynthesis, Raetz pathway, LpxL-LpxM type (module M00060, partly present):
1. UDP-N-acetyl-alpha-D-glucosamine => UDP-3-O-(3-hydroxytetradecanoyl)-N-acetylglucosamine. (3R)-3-Hydroxytetradecanoyl-[acyl-carrier protein] + UDP-N-acetyl-alpha-D-glucosamine <=> Acyl-carrier protein + UDP-3-O-(3-hydroxytetradecanoyl)-N-acetylglucosamine (R04567, EC 2.3.1.129). Catalysed by UDP-N-acetylglucosamine acyltransferase: lpxA (BSY240_742).
2. UDP-3-O-(3-hydroxytetradecanoyl)-N-acetylglucosamine => UDP-3-O-(3-hydroxytetradecanoyl)-D-glucosamine. UDP-3-O-(3-hydroxytetradecanoyl)-N-acetylglucosamine + H2O <=> UDP-3-O-(3-hydroxytetradecanoyl)-D-glucosamine + Acetate (R04587, EC 3.5.1.108). Catalysed by UDP-3-O-[3-hydroxymyristoyl] N-acetylglucosamine deacetylase: lpxC (BSY240_211).
3. UDP-3-O-(3-hydroxytetradecanoyl)-D-glucosamine => UDP-2,3-bis(3-hydroxytetradecanoyl)glucosamine. UDP-3-O-(3-hydroxytetradecanoyl)-D-glucosamine + (3R)-3-Hydroxytetradecanoyl-[acyl-carrier protein] <=> UDP-2,3-bis(3-hydroxytetradecanoyl)glucosamine + Acyl-carrier protein (R04550, EC 2.3.1.191). Catalysed by UDP-3-O-[3-hydroxymyristoyl] glucosamine N-acyltransferase: lpxD (BSY240_744).
4. UDP-2,3-bis(3-hydroxytetradecanoyl)glucosamine => Lipid X. UDP-2,3-bis(3-hydroxytetradecanoyl)glucosamine + H2O <=> UMP + Lipid X (R04549, EC 3.6.1.54). Catalysed by UDP-2,3-diacylglucosamine hydrolase: BSY240_741.
5. UDP-2,3-bis(3-hydroxytetradecanoyl)glucosamine + Lipid X => Lipid A disaccharide. UDP-2,3-bis(3-hydroxytetradecanoyl)glucosamine + Lipid X <=> UDP + Lipid A disaccharide (R04606, EC 2.4.1.182). Catalysed by lipid-A-disaccharide synthase: lpxB (BSY240_740).
6. Lipid A disaccharide => 2,3,2'3'-Tetrakis(3-hydroxytetradecanoyl)-D-glucosaminyl-1,6-beta-D-glucosamine 1,4'-bisphosphate. ATP + Lipid A disaccharide <=> ADP + 2,3,2'3'-Tetrakis(3-hydroxytetradecanoyl)-D-glucosaminyl-1,6-beta-D-glucosamine 1,4'-bisphosphate (R04657, EC 2.7.1.130). Catalysed by tetraacyldisaccharide 4'-kinase: lpxK (BSY240_1803).
7. 2,3,2'3'-Tetrakis(3-hydroxytetradecanoyl)-D-glucosaminyl-1,6-beta-D-glucosamine 1,4'-bisphosphate => 3-Deoxy-D-manno-octulosonyl-lipid IV(A). 2,3,2'3'-Tetrakis(3-hydroxytetradecanoyl)-D-glucosaminyl-1,6-beta-D-glucosamine 1,4'-bisphosphate + CMP-3-deoxy-D-manno-octulosonate <=> 3-Deoxy-D-manno-octulosonyl-lipid IV(A) + CMP (R04658, EC 2.4.99.12). Catalysed by 3-deoxy-D-manno-octulosonic-acid transferase: BSY240_1805.
8. 3-Deoxy-D-manno-octulosonyl-lipid IV(A) => KDO2-lipid IVA. 3-Deoxy-D-manno-octulosonyl-lipid IV(A) + CMP-3-deoxy-D-manno-octulosonate <=> KDO2-lipid IVA + CMP (R05074, EC 2.4.99.13). Catalysed by 3-deoxy-D-manno-octulosonic-acid transferase: BSY240_1805.
9. KDO2-lipid IVA => Lauroyl-KDO2-lipid IV(A). Reaction R05146. No gene is listed for this step.
10. Lauroyl-KDO2-lipid IV(A) => KDO2-lipid A. Reaction R05075. No gene is listed for this step.

Further reactions:
  1-Dephospho-KDO2-lipid A => 1-PEtN-KDO2-lipid A. Phosphatidylethanolamine + 1-Dephospho-KDO2-lipid A <=> Diacylglycerol + 1-PEtN-KDO2-lipid A (R12202, EC 2.7.8.43). Catalysed by lipid A ethanolaminephosphotransferase: BSY240_1898.
  KDO2-lipid A => KDO2-lipid A 1-(2-aminoethyl diphosphate). Phosphatidylethanolamine + KDO2-lipid A <=> Diacylglycerol + KDO2-lipid A 1-(2-aminoethyl diphosphate) (R11555, EC 2.7.8.43). Catalysed by lipid A ethanolaminephosphotransferase: BSY240_1898.
  KDO2-lipid A 1-(2-aminoethyl diphosphate) => KDO2-lipid A 1,4'-bis(2-aminoethyl diphosphate). Phosphatidylethanolamine + KDO2-lipid A 1-(2-aminoethyl diphosphate) <=> Diacylglycerol + KDO2-lipid A 1,4'-bis(2-aminoethyl diphosphate) (R11557, EC 2.7.8.43). Catalysed by lipid A ethanolaminephosphotransferase: BSY240_1898.
  3-Deoxy-D-manno-octulosonyl-lipid IV(A) + CMP-3-deoxy-D-manno-octulosonate <=> Di[3-deoxy-D-manno-octulosonyl]-lipid IV(A) + CMP (R06285, EC 2.4.99.13). Catalysed by 3-deoxy-D-manno-octulosonic-acid transferase: BSY240_1805.

Other genes on the map:
  BSY240_449: bacterial lipid
  BSY240_4598: O-Antigen ligase family protein [K02847; EC 2.4.99.26]
